One subsystem of Path2Models BMID000000141106, a genome-scale metabolic model of Shewanella woodyi (strain ATCC 51908 / MS32): 1 reaction and 3 genes.
The model assigns no subsystems; reactions are grouped by the KEGG pathway of their KEGG reaction, so a group may be only a fragment of its pathway. Arrows are two-way because the pipeline did not curate directions.

1. R05506, EC 2.3.1.-, 2.3.1.16
   CoA + 3-oxo-3-phenylpropionyl-CoA ⇌ acetyl-CoA(4-) + benzoyl-CoA  (intracellular)
   Genes: Swoo_0020 or Swoo_0222 or Swoo_3027

Genes: Swoo_0020, Swoo_0222, Swoo_3027

Subsystem: Ethylbenzene degradation